Vitamin B6 metabolism in Trichodesmium erythraeum (strain IMS101)
Subsystem of Path2Models BMID000000141235, a genome-scale metabolic model of Trichodesmium erythraeum (strain IMS101). It holds 12 reactions and 9 genes.
The model assigns no subsystems; reactions are grouped by the KEGG pathway of their KEGG reaction, so a group may be only a fragment of its pathway. Arrows are two-way because the pipeline did not curate directions.

reaction | equation | compartment | EC | gene rule | PMID
MNXR8716_i: pyridoxine 5'-phosphate synthase | H(+) + 2 H2O + pyridoxine 5'-phosphate(2-) + phosphate <-> 3-ammonio-2-oxopropyl phosphate(1-) + 1-deoxy-D-xylulose 5-phosphate(2-) | intracellular | 2.6.99.2 | Tery_4177 or MetaCyc_GJDR_4222_MONOMER | -
MNXR60406_i: R07406 | 2 H(+) + (2S)-2-amino-3-oxo-4-(phosphonatooxy)butanoate <-> 3-ammonio-2-oxopropyl phosphate(1-) + CO(2) | intracellular | 1.1.1.262 | - | -
MNXR4138_i: Pyridoxine 5-phosphate:oxygen oxidoreductase | dioxygen + pyridoxine 5'-phosphate(2-) <-> pyridoxal 5'-phosphate + hydrogen peroxide | intracellular | 1.4.3.5 | - | -
MNXR4538_i: ATP:pyridoxal 5'-phosphotransferase | H(+) + pyridoxal 5'-phosphate + ADP <-> ATP + pyridoxal | intracellular | 2.7.1.35 | - | -
MNXR4532_i: Pyridoxamine-5'-phosphate:oxygen oxidoreductase (deaminating) | H2O + pyridoxamine 5'-phosphate(1-) + dioxygen <-> NH4(+) + pyridoxal 5'-phosphate + hydrogen peroxide | intracellular | 1.4.3.5 | MetaCyc_GJDR_3047_MONOMER | -
MNXR4534_i: ATP:pyridoxal 5'-phosphotransferase | H(+) + pyridoxamine 5'-phosphate(1-) + ADP <-> ATP + pyridoxaminium(1+) | intracellular | 2.7.1.35 | - | -
MNXR4539_i: ATP:pyridoxine 5'-phosphotransferase | H(+) + pyridoxine 5'-phosphate(2-) + ADP <-> ATP + pyridoxine | intracellular | 2.7.1.-, 2.7.1.35 | - | -
MNXR239_i: O-Phospho-4-hydroxy-L-threonine phospho-lyase (adding water) | H2O + 4-(phosphonooxy)-L-threonine <-> 4-hydroxy-L-threonine + phosphate | intracellular | 4.2.3.1 | Tery_0140 or Tery_4348 | -
MNXR56517_i: NAD-dependent threonine 4-phosphate dehydrogenase | 2 H(+) + NADH(2-) + (2S)-2-amino-3-oxo-4-(phosphonatooxy)butanoate <-> 4-(phosphonooxy)-L-threonine + NAD(+) | intracellular | 1.1.1.262 | Tery_3161 or MetaCyc_GJDR_3191_MONOMER | -
MNXR4160_i: 4-phospho-D-erythronate:NAD+ 2-oxidoreductase | H(+) + NADH(2-) + (R)-3-hydroxy-2-oxo-4-(phosphonatoooxy)butanoate <-> 4-O-phosphonato-D-erythronate(3-) + NAD(+) | intracellular | 1.1.1.290 | MetaCyc_GJDR_4241_MONOMER | -
MNXR1822_i: D-erythrose 4-phosphate:NAD+ oxidoreductase | H2O + D-erythrose 4-phosphate(2-) + NAD(+) <-> 2 H(+) + NADH(2-) + 4-O-phosphonato-D-erythronate(3-) | intracellular | 1.2.1.72 | MetaCyc_GJDR_4072_MONOMER | -
MNXR32039_i: O-Phospho-4-hydroxy-L-threonine:2-oxoglutarate aminotransferase | 2-oxoglutarate + 4-(phosphonooxy)-L-threonine <-> (R)-3-hydroxy-2-oxo-4-(phosphonatoooxy)butanoate + L-glutamate | intracellular | 2.6.1.52 | - | -

Genes: Tery_0140, Tery_4348, Tery_3161, MetaCyc_GJDR_3191_MONOMER, Tery_4177, MetaCyc_GJDR_4222_MONOMER, MetaCyc_GJDR_4241_MONOMER, MetaCyc_GJDR_4072_MONOMER, MetaCyc_GJDR_3047_MONOMER